A KEGG organism pathway
Organism: Streptomyces chartreusis (Prokaryotes > Bacteria > Actinomycetota > Streptomyces)
Derived from the reference map by orthology, which does not show that the pathway is active here.

Reaction sequence 1 (genes listed for only part of it)
(1) p-Xylene => 4-Methylbenzyl alcohol. Reaction R05288. No gene is listed for this step.
(2) 4-Methylbenzyl alcohol => p-Tolualdehyde. 4-Methylbenzyl alcohol + NAD+ <=> p-Tolualdehyde + NADH + H+ (R05282, EC 1.1.1.90). Catalysed by aryl-alcohol dehydrogenase: CP983_03195.
(3) p-Tolualdehyde => Toluate. p-Tolualdehyde + NADP+ + H2O <=> Toluate + NADPH + H+ (R05289, EC 1.2.1.28). Catalysed by benzaldehyde dehydrogenase (NAD): CP983_03855.
(4) New starting compound: o-Xylene => 2-Methylbenzyl alcohol. Reaction R05442. No gene is listed for this step.
(5) 2-Methylbenzyl alcohol => 2-Methylbenzaldehyde. 2-Methylbenzyl alcohol + NAD+ <=> 2-Methylbenzaldehyde + NADH + H+ (R05348, EC 1.1.1.90). Catalysed by aryl-alcohol dehydrogenase: CP983_03195.
(6) 2-Methylbenzaldehyde => o-Toluate. 2-Methylbenzaldehyde + NADP+ + H2O <=> o-Toluate + NADPH + H+ (R05663, EC 1.2.1.28). Catalysed by benzaldehyde dehydrogenase (NAD): CP983_03855.
(7) New starting compound: m-Xylene => 3-Methylbenzyl alcohol. Reaction R05443. No gene is listed for this step.
(8) 3-Methylbenzyl alcohol => 3-Methylbenzaldehyde. 3-Methylbenzyl alcohol + NAD+ <=> 3-Methylbenzaldehyde + NADH + H+ (R05347, EC 1.1.1.90). Catalysed by aryl-alcohol dehydrogenase: CP983_03195.
(9) 3-Methylbenzaldehyde => m-Methylbenzoate. 3-Methylbenzaldehyde + NADP+ + H2O <=> m-Methylbenzoate + NADPH + H+ (R05664, EC 1.2.1.28). Catalysed by benzaldehyde dehydrogenase (NAD): CP983_03855.

Reaction sequence 2 (genes listed for only part of it)
(1) trans-Cinnamate => cis-3-(3-Carboxyethenyl)-3,5-cyclohexadiene-1,2-diol. trans-Cinnamate + Oxygen + NADH + H+ <=> cis-3-(3-Carboxyethenyl)-3,5-cyclohexadiene-1,2-diol + NAD+ (R06783, EC 1.14.12.19). Catalysed by 3-phenylpropionate/trans-cinnamate dioxygenase ferredoxin reductase component: CP983_04485, CP983_05190, CP983_29560, CP983_31755, CP983_39645; 3-phenylpropionate/trans-cinnamate dioxygenase ferredoxin component: CP983_32955, CP983_39540.
(2) cis-3-(3-Carboxyethenyl)-3,5-cyclohexadiene-1,2-diol => trans-2,3-Dihydroxycinnamate. Reaction R06785. No gene is listed for this step.
(3) From the substrate of step 1: trans-Cinnamate => trans-3-Hydroxycinnamate. Reaction R06781. No gene is listed for this step.
(4) trans-3-Hydroxycinnamate => trans-2,3-Dihydroxycinnamate. trans-3-Hydroxycinnamate + Oxygen + NADH + H+ <=> trans-2,3-Dihydroxycinnamate + H2O + NAD+ (R06787, EC 1.14.13.127). Catalysed by 3-(3-hydroxy-phenyl)propionate hydroxylase: CP983_10630, CP983_11685.
(5) trans-2,3-Dihydroxycinnamate => 2-Hydroxy-6-ketononatrienedioate. Reaction R06788. No gene is listed for this step.
(6) 2-Hydroxy-6-ketononatrienedioate => 2-Hydroxy-2,4-pentadienoate. Reaction R06789. No gene is listed for this step.
(7) 2-Hydroxy-2,4-pentadienoate => 4-Hydroxy-2-oxopentanoate. 2-Hydroxy-2,4-pentadienoate + H2O <=> 4-Hydroxy-2-oxopentanoate (R02601, EC 4.2.1.80). Catalysed by 2-keto-4-pentenoate hydratase: CP983_10650.
(8) 4-Hydroxy-2-oxopentanoate => Acetaldehyde. Acetaldehyde + Pyruvate <=> 4-Hydroxy-2-oxopentanoate (R00750, EC 4.1.3.39). Catalysed by 4-hydroxy 2-oxovalerate aldolase: dmpG (CP983_10660).
(9) Acetaldehyde => Acetyl-CoA. Acetaldehyde + CoA + NAD+ <=> Acetyl-CoA + NADH + H+ (R00228, EC 1.2.1.10). Catalysed by acetaldehyde dehydrogenase: CP983_10655.

Reaction sequence 3 (genes listed for only part of it)
(1) Toluene => Benzyl alcohol. Reaction R02550. No gene is listed for this step.
(2) Benzyl alcohol => Benzaldehyde. Benzyl alcohol + NAD+ <=> Benzaldehyde + NADH + H+ (R01763, EC 1.1.1.90). Catalysed by aryl-alcohol dehydrogenase: CP983_03195.
(3) Benzaldehyde => Benzoate. Benzaldehyde + NAD+ + H2O <=> Benzoate + NADH + H+ (R01419, EC 1.2.1.28). Catalysed by benzaldehyde dehydrogenase (NAD): CP983_03855.

Further reactions
- 2-Hydroxymuconate semialdehyde => 2-Hydroxymuconate. 2-Hydroxymuconate semialdehyde + NAD+ + H2O <=> 2-Hydroxymuconate + NADH + H+ (R02762, EC 1.2.1.85). Catalysed by aminomuconate-semialdehyde/2-hydroxymuconate-6-semialdehyde dehydrogenase: CP983_05180.
- 2-Hydroxy-5-methyl-cis,cis-muconic semialdehyde => 2-Hydroxy-5-methyl-cis,cis-muconate. 2-Hydroxy-5-methyl-cis,cis-muconic semialdehyde + NAD+ + H2O <=> 2-Hydroxy-5-methyl-cis,cis-muconate + NADH + H+ (R05353, EC 1.2.1.85). Catalysed by aminomuconate-semialdehyde/2-hydroxymuconate-6-semialdehyde dehydrogenase: CP983_05180.
- 3,4-Dihydroxyphenylacetate => 2-Hydroxy-5-carboxymethylmuconate semialdehyde. 3,4-Dihydroxyphenylacetate + Oxygen <=> 2-Hydroxy-5-carboxymethylmuconate semialdehyde (R03303, EC 1.13.11.15). Catalysed by 3,4-dihydroxyphenylacetate 2,3-dioxygenase: CP983_05175.
- 5-Carboxymethyl-2-hydroxymuconate <=> 5-Carboxy-2-oxohept-3-enedioate (R04379, EC 5.3.3.10). Catalysed by 5-carboxymethyl-2-hydroxymuconate isomerase: CP983_31135.
- 2-Oxo-2,3-dihydrofuran-5-acetate => 3-Oxoadipate. 2-Oxo-2,3-dihydrofuran-5-acetate + H2O <=> 3-Oxoadipate (R02991, EC 3.1.1.24). Catalysed by 3-oxoadipate enol-lactonase: CP983_02315, CP983_21010, CP983_24325, CP983_41450; 3-oxoadipate enol-lactonase / 4-carboxymuconolactone decarboxylase: pcaD (CP983_06815), pcaC (CP983_08660).
- 3,4-Dihydroxybenzoate => 3-Carboxy-cis,cis-muconate. 3,4-Dihydroxybenzoate + Oxygen <=> 3-Carboxy-cis,cis-muconate (R01631, EC 1.13.11.3). Catalysed by protocatechuate 3,4-dioxygenase, alpha subunit: pcaG (CP983_06805); protocatechuate 3,4-dioxygenase, beta subunit: pcaH (CP983_06800).
- 3-Carboxy-cis,cis-muconate => 2-Carboxy-2,5-dihydro-5-oxofuran-2-acetate. 2-Carboxy-2,5-dihydro-5-oxofuran-2-acetate <=> 3-Carboxy-cis,cis-muconate (R03307, EC 5.5.1.2). Catalysed by 3-carboxy-cis,cis-muconate cycloisomerase: pcaB (CP983_06810).
- 2-Carboxy-2,5-dihydro-5-oxofuran-2-acetate => 2-Oxo-2,3-dihydrofuran-5-acetate. 2-Carboxy-2,5-dihydro-5-oxofuran-2-acetate <=> 2-Oxo-2,3-dihydrofuran-5-acetate + CO2 (R03470, EC 4.1.1.44). Catalysed by 3-oxoadipate enol-lactonase / 4-carboxymuconolactone decarboxylase: pcaD, pcaC.
- 4-Hydroxybenzoate => 3,4-Dihydroxybenzoate. 4-Hydroxybenzoate + Oxygen + NADPH + H+ <=> 3,4-Dihydroxybenzoate + NADP+ + H2O (R01298, EC 1.14.13.2). Catalysed by p-hydroxybenzoate 3-monooxygenase: CP983_03860, CP983_20365, CP983_25740, CP983_36800.
- 3-Hydroxybenzaldehyde => 3-Hydroxybenzoate. 3-Hydroxybenzaldehyde + NAD+ + H2O <=> 3-Hydroxybenzoate + NADH + H+ (R07667, EC 1.2.1.28). Catalysed by benzaldehyde dehydrogenase (NAD): CP983_03855.
- Phenol => 4-Hydroxybenzoate. 4-Hydroxybenzoate <=> Phenol + CO2 (R01238, EC 4.1.1.61). Catalysed by flavin prenyltransferase: CP983_18245.
- Adipate semialdehyde => Adipate. Adipate semialdehyde + NADP+ + H2O <=> Adipate + NADPH + H+ (R05099, EC 1.2.1.4). Catalysed by NADP-dependent aldehyde dehydrogenase: CP983_33330.
- 3-Hydroxy-5,9,17-trioxo-4,5:9,10-disecoandrosta-1(10),2-dien-4-oate => 3-[(3aS,4S,7aS)-7a-Methyl-1,5-dioxo-octahydro-1H-inden-4-yl]propanoate. 3-Hydroxy-5,9,17-trioxo-4,5:9,10-disecoandrosta-1(10),2-dien-4-oate + H2O <=> 3-[(3aS,4S,7aS)-7a-Methyl-1,5-dioxo-octahydro-1H-inden-4-yl]propanoate + (2Z,4Z)-2-Hydroxyhexa-2,4-dienoate (R09883, EC 3.7.1.17). Catalysed by 4,5:9,10-diseco-3-hydroxy-5,9,17-trioxoandrosta-1(10),2-diene-4-oate hydrolase: CP983_10625.
- 2,4-Dichlorophenol => 3,5-Dichlorocatechol. 2,4-Dichlorophenol + Oxygen + NADPH + H+ <=> 3,5-Dichlorocatechol + NADP+ + H2O (R03997, EC 1.14.13.20). Catalysed by 2,4-dichlorophenol 6-monooxygenase: CP983_03980.
- 2-Chloromaleylacetate => 2-Maleylacetate. 2-Chloromaleylacetate + NADH <=> 2-Maleylacetate + NAD+ + Cl- (R05355, EC 1.3.1.32). Catalysed by maleylacetate reductase: CP983_03990.
- 4-Chlorophenol => 4-Chlorocatechol. 4-Chlorophenol + Oxygen + NADPH + H+ <=> 4-Chlorocatechol + NADP+ + H2O (R05441, EC 1.14.13.20). Catalysed by 2,4-dichlorophenol 6-monooxygenase: CP983_03980.
- 3-(3-Hydroxyphenyl)propanoic acid => 3-(2,3-Dihydroxyphenyl)propanoate. 3-(3-Hydroxyphenyl)propanoic acid + Oxygen + NADH + H+ <=> 3-(2,3-Dihydroxyphenyl)propanoate + H2O + NAD+ (R06786, EC 1.14.13.127). Catalysed by 3-(3-hydroxy-phenyl)propionate hydroxylase: CP983_10630, CP983_11685.
- Phenylpropanoate => cis-3-(Carboxy-ethyl)-3,5-cyclo-hexadiene-1,2-diol. Phenylpropanoate + Oxygen + NADH + H+ <=> cis-3-(Carboxy-ethyl)-3,5-cyclo-hexadiene-1,2-diol + NAD+ (R06782, EC 1.14.12.19). Catalysed by 3-phenylpropionate/trans-cinnamate dioxygenase ferredoxin reductase component: CP983_04485, CP983_05190, CP983_29560, CP983_31755, CP983_39645; 3-phenylpropionate/trans-cinnamate dioxygenase ferredoxin component: CP983_32955, CP983_39540.
- 1-Hydroxymethylnaphthalene => 1-Naphthaldehyde. 1-Hydroxymethylnaphthalene + NAD+ <=> 1-Naphthaldehyde + NADH + H+ (R06917, EC 1.1.1.1). Catalysed by S-(hydroxymethyl)glutathione dehydrogenase / alcohol dehydrogenase: CP983_30610, CP983_34390; alcohol dehydrogenase, propanol-preferring: CP983_40865.
- (2-Naphthyl)methanol => 2-Naphthaldehyde. (2-Naphthyl)methanol + NAD+ <=> 2-Naphthaldehyde + NADH + H+ (R06927, EC 1.1.1.1). Catalysed by S-(hydroxymethyl)glutathione dehydrogenase / alcohol dehydrogenase: CP983_30610, CP983_34390; alcohol dehydrogenase, propanol-preferring: CP983_40865.
- 2-Bromomaleylacetate => 2-Maleylacetate. 2-Bromomaleylacetate + NADH + H+ <=> 2-Maleylacetate + NAD+ + Bromide (R07781, EC 1.3.1.32). Catalysed by maleylacetate reductase: CP983_03990.

This pathway is Degradation of aromatic compounds - Streptomyces chartreusis.
KEGG pathway scha01220
Class: Pathway map
